One subsystem of Path2Models BMID000000142241, a genome-scale metabolic model of Leptospirillum ferriphilum (strain ML-04): 1 reaction and 2 genes.
The model assigns no subsystems; reactions are grouped by the KEGG pathway of their KEGG reaction, so a group may be only a fragment of its pathway. Arrows are two-way because the pipeline did not curate directions.

1. dTDPglucose 4,6-hydro-lyase, EC 4.2.1.46
   H2O + dTDP-4-dehydro-6-deoxy-alpha-D-glucose <-> dTDP-alpha-D-glucose  (intracellular)
   Genes: LFML04_0724 or LFML04_1453

Genes: LFML04_0724, LFML04_1453

Subsystem: Biosynthesis of vancomycin group antibiotics